Miscellaneous in Homo sapiens
Subsystem of mcadre_results (LewisLabUCSD/iCHO3K), a genome-scale metabolic model of Homo sapiens. It holds 13 reactions and 27 genes.

1. alcohol dehydrogenase (methanol), EC 1.1.1.244
   Methanol + Nicotinamide adenine dinucleotide ⇌ Formaldehyde + H+ + Nicotinamide adenine dinucleotide - reduced  (cytosol)
   Genes: (ADH7) or (ADH6) or (ADH1C and ADH1A) or (ADH5) or (ADH1B) or (ADHFE1) or (ADH1B and ADH1A) or (PTGR3) or (ADH1A) or (ADH1B and ADH1C) or (PTGR3) or (ADH4) or (ADH1C)

2. catalase A, peroxisomal, EC 1.11.1.21, 1.11.1.6
   2 Hydrogen peroxide → 2 H2O + O2  (peroxisome)
   Genes: CAT

3. decaprenyl synthase, EC 2.5.1.91
   Farnesyl diphosphate + 7 Isopentenyl diphosphate → all trans Decaprenyl diphosphate + 7 Diphosphate  (cytosol)

4. carboxylic acid dissociation
   CO2 + H2O ⇌ carbonic acid  (cytosol)
   Genes: (CA3) or (CA12) or (CA13) or (CA4) or (CA7) or (CA14) or (CA7) or (CA12) or (CA1) or (CA9) or (CA2)

5. carboxylic acid dissociation
   H+ + Bicarbonate ⇌ carbonic acid  (cytosol)

6. carboxylic acid dissociation, mitochondrial
   H+ + Bicarbonate ⇌ carbonic acid  (mitochondrion)

7. carboxylic acid dissociation
   CO2 + H2O ⇌ carbonic acid  (mitochondrion)
   Genes: (CA5A) or (CA5B)

8. inorganic diphosphatase, endoplasmic reticulum, EC 3.6.1.1
   H2O + Diphosphate → H+ + 2 Phosphate  (endoplasmic reticulum)
   Genes: (G6PC1) or (G6PC3) or (G6PC2)

9. inorganic diphosphatase, nuclear, EC 3.6.1.1
   H2O + Diphosphate → H+ + 2 Phosphate  (nucleus)

10. Peroxidase (multiple substrates), EC 1.11.1.21, 1.11.1.6, 1.11.1.7
   Hydrogen peroxide + Methanol → Formaldehyde + 2 H2O  (cytosol)
   Genes: EPX

11. Peroxidase (multiple substrates), EC 1.11.1.21, 1.11.1.6, 1.11.1.7
   Hydrogen peroxide + Methanol → Formaldehyde + 2 H2O  (lysosome)
   Genes: MPO

12. Thioredoxin (ubiquinone 10) reductase (NADPH)
   H+ + Nicotinamide adenine dinucleotide phosphate - reduced + Ubiquinone-10 → Nicotinamide adenine dinucleotide phosphate + Ubiquinol-10  (cytosol)
   Genes: (TXNRD1) or (TXNRD1) or (TXNRD1) or (TXNRD1)

13. Thioredoxin (ubiquinone 10) reductase (NADH)
   H+ + Nicotinamide adenine dinucleotide - reduced + Ubiquinone-10 → Nicotinamide adenine dinucleotide + Ubiquinol-10  (cytosol)
   Genes: (TXNRD1) or (TXNRD1) or (TXNRD1) or (TXNRD1)

Genes: ADH7, ADH6, ADH1C, ADH1A, ADH5, ADH1B, ADHFE1, PTGR3, ADH4, CAT, CA3, CA12, CA13, CA4, CA7, CA14, CA1, CA9, CA2, CA5A, CA5B, G6PC1, G6PC3, G6PC2, EPX, MPO, TXNRD1